Pathway: Pyrimidine metabolism - Bacillus sp. B25(2016b)
KEGG pathway babz00240
Organism: Bacillus sp. B25(2016b) (Prokaryotes > Bacteria > Bacilli > Bacillus)
Projected from a reference pathway through KEGG orthologs, so not all of it need apply to this organism.
Only part of this genome's gene assignments is listed here.
Class: Metabolism > Nucleotide metabolism

Reactions
* UTP => CTP. ATP + UTP + Ammonia <=> ADP + Orthophosphate + CTP (R00571, EC 6.3.4.2). Catalysed by CTP synthase: BAQ53_25060.
* UTP => CTP. ATP + UTP + L-Glutamine + H2O <=> ADP + Orthophosphate + CTP + L-Glutamate (R00573, EC 6.3.4.2). Catalysed by CTP synthase: BAQ53_25060.
* Uridine <=> Uracil. Uridine + Orthophosphate <=> Uracil + alpha-D-Ribose 1-phosphate (R01876, EC 2.4.2.2). Catalysed by pyrimidine-nucleoside phosphorylase: deoA (BAQ53_08750), deoA (BAQ53_18975).
* Deoxyuridine <=> Uracil. Deoxyuridine + Orthophosphate <=> Uracil + 2-Deoxy-D-ribose 1-phosphate (R02484, EC 2.4.2.2). Catalysed by pyrimidine-nucleoside phosphorylase: deoA.
* Thymidine <=> Thymine + 2-Deoxy-D-ribose 1-phosphate. Thymidine + Orthophosphate <=> Thymine + 2-Deoxy-D-ribose 1-phosphate (R01570, EC 2.4.2.2). Catalysed by pyrimidine-nucleoside phosphorylase: deoA.
* Cytosine <=> Cytidine. Cytidine + Orthophosphate <=> Cytosine + alpha-D-Ribose 1-phosphate (R02296, EC 2.4.2.2). Catalysed by pyrimidine-nucleoside phosphorylase: deoA.
* 2',3'-Cyclic UMP => 3'-UMP. 2',3'-Cyclic UMP + H2O <=> 3'-UMP (R03538, EC 3.1.4.16). Catalysed by 2',3'-cyclic-nucleotide 2'-phosphodiesterase / 3'-nucleotidase: cpdB (BAQ53_19160).
* 3'-UMP => Uridine. 3'-UMP + H2O <=> Uridine + Orthophosphate (R01877, EC 3.1.3.6). Catalysed by 2',3'-cyclic-nucleotide 2'-phosphodiesterase / 3'-nucleotidase: cpdB.
* 2',3'-Cyclic CMP => 3'-CMP. 2',3'-Cyclic CMP + H2O <=> 3'-CMP (R03929, EC 3.1.4.16). Catalysed by 2',3'-cyclic-nucleotide 2'-phosphodiesterase / 3'-nucleotidase: cpdB.
* 3'-CMP => Cytidine. 3'-CMP + H2O <=> Cytidine + Orthophosphate (R02370, EC 3.1.3.6). Catalysed by 2',3'-cyclic-nucleotide 2'-phosphodiesterase / 3'-nucleotidase: cpdB.
